A KEGG organism pathway
Organism: Pseudonocardia sp. HH130629-09 (Prokaryotes > Bacteria > Actinomycetota > Pseudonocardia)
Derived from the reference map by orthology, which does not show that the pathway is active here.

[Reaction sequence 1]
1. D-Glyceraldehyde 3-phosphate + Pyruvate <=> 1-Deoxy-D-xylulose 5-phosphate. Pyruvate + D-Glyceraldehyde 3-phosphate <=> 1-Deoxy-D-xylulose 5-phosphate + CO2 (R05636, EC 2.2.1.7). Catalysed by 1-deoxy-D-xylulose-5-phosphate synthase: XF36_15290.
2. 1-Deoxy-D-xylulose 5-phosphate => 2-C-Methyl-D-erythritol 4-phosphate. 2-C-Methyl-D-erythritol 4-phosphate + NADP+ <=> 1-Deoxy-D-xylulose 5-phosphate + NADPH + H+ (R05688, EC 1.1.1.267). Catalysed by 1-deoxy-D-xylulose-5-phosphate reductoisomerase: XF36_07300.
3. 2-C-Methyl-D-erythritol 4-phosphate => 4-(Cytidine 5'-diphospho)-2-C-methyl-D-erythritol. 2-C-Methyl-D-erythritol 4-phosphate + CTP <=> 4-(Cytidine 5'-diphospho)-2-C-methyl-D-erythritol + Diphosphate (R05633, EC 2.7.7.60). Catalysed by 2-C-methyl-D-erythritol 4-phosphate cytidylyltransferase: XF36_26395, XF36_27260.
4. 4-(Cytidine 5'-diphospho)-2-C-methyl-D-erythritol => 2-Phospho-4-(cytidine 5'-diphospho)-2-C-methyl-D-erythritol. 4-(Cytidine 5'-diphospho)-2-C-methyl-D-erythritol + ATP <=> 2-Phospho-4-(cytidine 5'-diphospho)-2-C-methyl-D-erythritol + ADP (R05634, EC 2.7.1.148). Catalysed by 4-diphosphocytidyl-2-C-methyl-D-erythritol kinase: XF36_21150.
5. 2-Phospho-4-(cytidine 5'-diphospho)-2-C-methyl-D-erythritol => 2-C-Methyl-D-erythritol 2,4-cyclodiphosphate. 2-Phospho-4-(cytidine 5'-diphospho)-2-C-methyl-D-erythritol <=> 2-C-Methyl-D-erythritol 2,4-cyclodiphosphate + CMP (R05637, EC 4.6.1.12). Catalysed by 2-C-methyl-D-erythritol 2,4-cyclodiphosphate synthase: XF36_26400.
6. 2-C-Methyl-D-erythritol 2,4-cyclodiphosphate => 1-Hydroxy-2-methyl-2-butenyl 4-diphosphate. 2-C-Methyl-D-erythritol 2,4-cyclodiphosphate + 2 Reduced ferredoxin <=> 1-Hydroxy-2-methyl-2-butenyl 4-diphosphate + H2O + 2 Oxidized ferredoxin (R08689, EC 1.17.7.1). Catalysed by (E)-4-hydroxy-3-methylbut-2-enyl-diphosphate synthase: XF36_07315. Alternatively: 1-Hydroxy-2-methyl-2-butenyl 4-diphosphate + H2O + Oxidized flavodoxin <=> 2-C-Methyl-D-erythritol 2,4-cyclodiphosphate + Reduced flavodoxin (R10859, EC 1.17.7.3). Catalysed by (E)-4-hydroxy-3-methylbut-2-enyl-diphosphate synthase: XF36_07315.
7. 1-Hydroxy-2-methyl-2-butenyl 4-diphosphate => Isopentenyl diphosphate. 1-Hydroxy-2-methyl-2-butenyl 4-diphosphate + 2 Reduced ferredoxin + 2 H+ <=> Isopentenyl diphosphate + 2 Oxidized ferredoxin + H2O (R05884, EC 1.17.7.4). Catalysed by 4-hydroxy-3-methylbut-2-en-1-yl diphosphate reductase: XF36_20555.
8. Isopentenyl diphosphate <=> Dimethylallyl diphosphate (R01123, EC 5.3.3.2). Catalysed by isopentenyl-diphosphate Delta-isomerase: XF36_04795.

[Reaction sequence 2]
1. Dimethylallyl diphosphate + Isopentenyl diphosphate => Geranyl diphosphate. Dimethylallyl diphosphate + Isopentenyl diphosphate <=> Diphosphate + Geranyl diphosphate (R01658, EC 2.5.1.1). Catalysed by geranylgeranyl diphosphate synthase, type I: XF36_09625, XF36_08160.
2. Geranyl diphosphate + Isopentenyl diphosphate => trans,trans-Farnesyl diphosphate. Geranyl diphosphate + Isopentenyl diphosphate <=> Diphosphate + trans,trans-Farnesyl diphosphate (R02003, EC 2.5.1.10). Catalysed by geranylgeranyl diphosphate synthase, type I: XF36_09625, XF36_08160.
3. trans,trans-Farnesyl diphosphate + Isopentenyl diphosphate => Geranylgeranyl diphosphate. trans,trans-Farnesyl diphosphate + Isopentenyl diphosphate <=> Diphosphate + Geranylgeranyl diphosphate (R02061, EC 2.5.1.29). Catalysed by geranylgeranyl diphosphate synthase, type I: XF36_09625, XF36_08160.

[Further reactions]
* Acetyl-CoA <=> Acetoacetyl-CoA. 2 Acetyl-CoA <=> CoA + Acetoacetyl-CoA (R00238, EC 2.3.1.9). Catalysed by acetyl-CoA C-acetyltransferase: XF36_20685, XF36_26190, XF36_19280, XF36_24800, XF36_06510, XF36_25965, XF36_22010.
* Geranyl diphosphate + Isopentenyl diphosphate => 2-cis,6-trans-Farnesyl diphosphate. Geranyl diphosphate + Isopentenyl diphosphate <=> 2-cis,6-trans-Farnesyl diphosphate + Diphosphate (R08528, EC 2.5.1.68). Catalysed by short-chain Z-isoprenyl diphosphate synthase: XF36_20635.
* 1-Hydroxy-2-methyl-2-butenyl 4-diphosphate => Dimethylallyl diphosphate. Dimethylallyl diphosphate + 2 Oxidized ferredoxin + H2O <=> 1-Hydroxy-2-methyl-2-butenyl 4-diphosphate + 2 Reduced ferredoxin + 2 H+ (R08210, EC 1.17.7.4). Catalysed by 4-hydroxy-3-methylbut-2-en-1-yl diphosphate reductase: XF36_20555.
* trans,trans-Farnesyl diphosphate => di-trans,poly-cis-Undecaprenyl diphosphate. trans,trans-Farnesyl diphosphate + 8 Isopentenyl diphosphate <=> di-trans,poly-cis-Undecaprenyl diphosphate + 8 Diphosphate (R06447, EC 2.5.1.31). Catalysed by undecaprenyl diphosphate synthase: XF36_16655.

The pathway described above: Terpenoid backbone biosynthesis - Pseudonocardia sp. HH130629-09
KEGG pathway pseh00900
Class: Metabolism > Metabolism of terpenoids and polyketides

[Modules complete in this genome]
* C10-C20 isoprenoid biosynthesis, bacteria (M00364)
* C10-C20 isoprenoid biosynthesis, archaea (M00365)
* C5 isoprenoid biosynthesis, non-mevalonate pathway (M00096)
